lane122s000518_bin.1.p (franciscozorrilla/soil_auxo): Alanine and Aspartate Metabolism
Organism: an organism or community that the file does not name
5 reactions and 5 genes.
The model file names no subsystems; reactions are grouped by the subsystem or pathway that their identifiers have in BiGG, VMH, KEGG or MetaCyc, so a group may be only a fragment of its pathway.

- L-Alanine ⇌ D-Alanine in the cytosol. Alanine racemase (EC 5.1.1.1), no gene assigned.
- 2-Oxoglutarate + L-Alanine ⇌ L-Glutamate + Pyruvate in the cytosol. L-alanine transaminase (EC 2.6.1.2), encoded by NODE_6_length_199475_cov_120_444864_47 or NODE_9_length_190118_cov_125_952295_174.
- 2-Oxoglutarate + L-Aspartate ⇌ L-Glutamate + Oxaloacetate in the cytosol. Aspartate transaminase (EC 2.6.1.1), encoded by NODE_1_length_588375_cov_128_804852_446 or NODE_6_length_199475_cov_120_444864_64.
- L-Aspartate → Fumarate + Ammonium in the cytosol. L-aspartase (EC 4.3.1.1), encoded by NODE_15_length_143756_cov_121_829537_105.
- L-Aspartate + ATP + L-Glutamine + H2O → AMP + L-Asparagine + L-Glutamate + H+ + Diphosphate in the cytosol. Asparagine synthase (glutamine-hydrolysing) (EC 6.3.5.4), no gene assigned.